One subsystem of SRR9205936.asm1 (Gibbons-Lab/2021_microbiome_course_data), a genome-scale metabolic model of an organism or community that the file does not name: 136 reactions and 110 genes.
The model file names no subsystems; reactions are grouped by the subsystem or pathway that their identifiers have in BiGG, VMH, KEGG or MetaCyc, so a group may be only a fragment of its pathway.

1. 1,3-propanediol dehydrogenase
   3-Hydroxypropanal + H+ + NADPH ⇌ 1,3-Propanediol + NADP+  (cytosol)
   Genes: k141_68_11

2. 2-dehydro-D-gluconate reductase (NADH)
   2-Dehydro-D-gluconate + H+ + NADH → D-Gluconate + NAD+  (cytosol)
   Genes: k141_27_203

3. 5-keto-D-gluconate 5-reductase
   D-Gluconate + NAD+ ⇌ 5-Dehydro-D-gluconate + H+ + NADH  (cytosol)
   Genes: k141_23_104

4. 5-dehydro-D-gluconate reductase, EC 1.1.1.69
   5-Dehydro-D-gluconate + H+ + NADPH → D-Gluconate + NADP+  (cytosol)
   Genes: k141_23_104

5. Gluconokinase, EC 2.7.1.12
   ATP + D-Gluconate → 6-Phospho-D-gluconate + ADP + H+  (cytosol)

6. L-idonate 5-dehydrogenase, EC 1.1.1.264, 1.1.1.366
   5-Dehydro-D-gluconate + H+ + NADH ⇌ L-Idonate + NAD+  (cytosol)

7. 2-dehydro-D-gluconate reductase (NADPH), EC 1.1.1.215
   2-Dehydro-D-gluconate + H+ + NADPH → D-Gluconate + NADP+  (cytosol)
   Genes: k141_27_203

8. Alpha-amylase (periplasm)
   1,4-alpha-D-glucan → Maltohexaose  (periplasm)
   Genes: k141_53_50

9. N-acetylmuramate 6-phosphate hydrolase, EC 4.2.1.126
   N-acetylmuramate 6-phosphate + H2O → N-Acetyl-D-glucosamine 6-phosphate + D-Lactate  (cytosol)
   Genes: k141_34_5

10. N-acetylglucosamine-6-phosphate deacetylase, EC 3.5.1.25
   N-Acetyl-D-glucosamine 6-phosphate + H2O → Acetate + D-Glucosamine 6-phosphate  (cytosol)

11. Glucosamine-6-phosphate deaminase, EC 3.5.99.6
   D-Glucosamine 6-phosphate + H2O → D-Fructose 6-phosphate + Ammonium  (cytosol)
   Genes: k141_32_28

12. D-fructose 6-phosphate phosphatase
   D-Fructose 6-phosphate + H2O → D-Fructose + Phosphate  (cytosol)
   Genes: k141_32_32 or k141_39_90

13. Hexokinase (D-fructose:ATP), EC 2.7.1.1, 2.7.1.4
   ATP + D-Fructose → ADP + D-Fructose 6-phosphate + H+  (cytosol)
   Genes: k141_27_255 or k141_35_103 or k141_3_16 or k141_53_121

14. Mannose-6-phosphate isomerase, EC 5.3.1.8
   D-Mannose 6-phosphate ⇌ D-Fructose 6-phosphate  (cytosol)
   Genes: k141_35_29 or k141_72_432 or k141_75_3

15. Xylose isomerase, EC 5.3.1.5
   D-Glucose ⇌ D-Fructose  (cytosol)
   Genes: k141_5_169

16. N-acetylmannosamine 6-phosphate epimerase, EC 5.1.3.9
   N-Acetyl-D-mannosamine 6-phosphate ⇌ N-Acetyl-D-glucosamine 6-phosphate  (cytosol)
   Genes: k141_23_70

17. N-Acetylneuraminate lyase, EC 4.1.3.3
   N-Acetylneuraminate → N-Acetyl-D-mannosamine + Pyruvate  (cytosol)
   Genes: k141_3_15

18. N-acetyl-D-mannosamine kinase, EC 2.7.1.60
   N-Acetyl-D-mannosamine + ATP → N-Acetyl-D-mannosamine 6-phosphate + ADP + H+  (cytosol)
   Genes: k141_25_44 or k141_27_255 or k141_61_6

19. 2-dehydro-3-deoxy-6-phosphogalactonate aldolase, EC 4.1.2.21, 4.1.2.55
   2-Dehydro-3-deoxy-D-galactonate 6-phosphate ⇌ Glyceraldehyde 3-phosphate + Pyruvate  (cytosol)

20. Tagatose-bisphosphate aldolase, EC 4.1.2.40
   D-Tagatose 1,6-biphosphate ⇌ Dihydroxyacetone phosphate + Glyceraldehyde 3-phosphate  (cytosol)
   Genes: k141_53_51

21. Alkaline phosphatase, EC 3.1.3.1, 3.1.3.2
   Dihydroxyacetone phosphate + H2O → Dihydroxyacetone + Phosphate  (cytosol)
   Genes: k141_34_73

22. Dihydroxyacetone phosphotransferase, EC 2.7.1.121
   Dihydroxyacetone + Phosphoenolpyruvate → Dihydroxyacetone phosphate + Pyruvate  (cytosol)
   Genes: k141_12_58 or (k141_12_58 and k141_55_26)

23. L-fuculose 1-phosphate aldolase, EC 4.1.2.17
   L-Fuculose 1-phosphate ⇌ Dihydroxyacetone phosphate + L-Lactaldehyde  (cytosol)
   Genes: k141_39_143 or k141_72_424

24. Glycerol-3-phosphate dehydrogenase (NADP), EC 1.1.1.94
   Glycerol 3-phosphate + NADP+ ⇌ Dihydroxyacetone phosphate + H+ + NADPH  (cytosol)
   Genes: k141_66_33

25. Rhamnulose-1-phosphate aldolase, EC 4.1.2.19
   L-Rhamnulose 1-phosphate ⇌ Dihydroxyacetone phosphate + L-Lactaldehyde  (cytosol)
   Genes: k141_33_44 or k141_33_47

26. Lacaldehyde reductase (S-propane-1,2-diol forming), EC 1.1.1.77
   H+ + L-Lactaldehyde + NADH ⇌ (S)-Propane-1,2-diol + NAD+  (cytosol)
   Genes: k141_30_21 or k141_39_142

27. Methylisocitrate lyase, EC 4.1.3.30
   Methylisocitrate ⇌ Pyruvate + Succinate  (cytosol)

28. 3-oxoacid CoA-transferase (Succinyl-CoA: 3-methylbutanoate)
   3-Methylbutanoic acid + Succinyl-CoA ⇌ Isovaleryl-CoA + Succinate  (cytosol)
   Genes: k141_23_64

29. 3-Methylbutanoyl-CoA:(acceptor) 2,3-oxidoreductase, EC 1.3.8.4, 1.3.8.7, 1.3.99.10
   FAD + Isovaleryl-CoA ⇌ 3-Methylbut-2-enoyl-CoA + FADH2  (cytosol)
   Genes: k141_53_147

30. Propanoyl-CoA: succinate CoA-transferase, EC 2.8.3.1
   Propanoyl-CoA + Succinate → Propionate (n-C3:0) + Succinyl-CoA  (cytosol)
   Genes: k141_23_64

31. Acetate-CoA ligase (ADP-forming), EC 6.2.1.13
   ATP + CoA + Propionate (n-C3:0) → ADP + Phosphate + Propanoyl-CoA  (cytosol)
   Genes: k141_33_81

32. 2-methylcitrate synthase, EC 2.3.3.5
   H2O + Oxaloacetate + Propanoyl-CoA → 2-Methylcitrate + CoA + H+  (cytosol)
   Genes: k141_66_65

33. 2-methylcitrate dehydratase, EC 4.2.1.79
   2-Methylcitrate → Cis-2-Methylaconitate + H2O  (cytosol)

34. 2-methylisocitrate dehydratase, EC 4.2.1.99
   Cis-2-Methylaconitate + H2O ⇌ Methylisocitrate  (cytosol)
   Genes: k141_66_63

35. Phosphate acetyltransferase, EC 2.3.1.222, 2.3.1.8
   Phosphate + Propanoyl-CoA → CoA + Propanoyl phosphate  (cytosol)
   Genes: k141_34_61 or k141_66_145

36. Propionate kinase, EC 2.7.2.15
   ADP + Propanoyl phosphate ⇌ ATP + Propionate (n-C3:0)  (cytosol)
   Genes: k141_34_62

37. Methylmalonyl-CoA mutase
   Succinyl-CoA → (S)-Methylmalonyl-CoA  (cytosol)
   Genes: k141_66_41

38. Methylmalonyl-CoA decarboxylase, EC 4.1.1.41, 4.1.1.9
   H+ + (S)-Methylmalonyl-CoA → CO2 + Propanoyl-CoA  (cytosol)
   Genes: k141_53_45

39. Methylmalonyl-CoA epimerase, EC 5.1.99.1
   (R)-Methylmalonyl-CoA ⇌ (S)-Methylmalonyl-CoA  (cytosol)
   Genes: k141_53_44

40. Methylmalonyl-CoA mutase, EC 5.4.99.2
   Succinyl-CoA → (R)-Methylmalonyl-CoA  (cytosol)
   Genes: k141_66_41 or (k141_66_40 and k141_66_41)

41. Alcohol dehydrogenase (glycerol), EC 1.1.1.21, 1.1.1.72
   D-Glyceraldehyde + H+ + NADH ⇌ Glycerol + NAD+  (cytosol)
   Genes: k141_36_5 or k141_39_142

42. Glycerol dehydrogenase, EC 1.1.1.6
   Glycerol + NAD+ → Dihydroxyacetone + H+ + NADH  (cytosol)
   Genes: k141_36_5

43. Glycerol kinase, EC 2.7.1.30
   ATP + Glycerol → ADP + Glycerol 3-phosphate + H+  (cytosol)
   Genes: k141_72_422

44. Glycerol-3-phosphatase, EC 3.1.3.2, 3.1.3.21
   Glycerol 3-phosphate + H2O → Glycerol + Phosphate  (cytosol)
   Genes: k141_32_32

45. Alcohol dehydrogenase (butanol), EC 1.1.1.-
   Butanol + NAD+ ⇌ Butanal + H+ + NADH  (cytosol)
   Genes: k141_36_5 or k141_39_142

46. Aldehyde dehydrogenase (butanal, NAD)
   Butanal + H2O + NAD+ → Butyrate (n-C4:0) + 2 H+ + NADH  (cytosol)

47. Aldehyde dehydrogenase (propanal, NADP)
   H2O + NADP+ + Propanal → 2 H+ + NADPH + Propionate (n-C3:0)  (cytosol)
   Genes: k141_68_11

48. Altronate hydrolase, EC 4.2.1.7
   D-Altronate → 2-Dehydro-3-deoxy-D-gluconate + H2O  (cytosol)
   Genes: k141_15_60

49. 2-dehydro-3-deoxygluconokinase, EC 2.7.1.178, 2.7.1.45
   2-Dehydro-3-deoxy-D-gluconate + ATP → 2-Dehydro-3-deoxy-D-gluconate 6-phosphate + ADP + H+  (cytosol)
   Genes: k141_15_58 or k141_72_323

50. L-fucose isomerase, EC 5.3.1.3
   D Arabinose ⇌ D-Ribulose  (cytosol)
   Genes: k141_39_141

51. L-arabinose isomerase, EC 5.3.1.4, 5.3.1.5
   L-Arabinose ⇌ L-Ribulose  (cytosol)
   Genes: k141_72_423

52. L-ribulokinase (L-ribulose), EC 2.7.1.16
   ATP + L-Ribulose → ADP + H+ + L-Ribulose 5-phosphate  (cytosol)
   Genes: k141_5_168 or k141_72_422

53. L-ribulose-phosphate 4-epimerase, EC 5.1.3.4
   L-Ribulose 5-phosphate ⇌ D-Xylulose 5-phosphate  (cytosol)
   Genes: k141_70_33 or k141_72_424

54. 3,5-cyclic-nucleotide phosphodiesterase
   Cyclic diguanosine monophosphate + H2O → 5-Phosphoguanylyl(3->5)guanosine + H+  (cytosol)
   Genes: k141_29_54 or k141_32_35 or k141_68_26 or k141_9_8

55. 2,4-dihydroxyhept-2-ene-1,7-dioic acid aldolase, EC 4.1.2.52
   2,4-Dihydroxyhept-2-enedioate → Pyruvate + Succinic semialdehyde  (cytosol)

56. 2,5-diketo-D-gluconate reductase
   2,5-diketo-D-gluconate + H+ + NADPH → 2-Dehydro-L-gulonate + NADP+  (cytosol)
   Genes: k141_27_265 or k141_27_267 or k141_27_269

57. 2-Dehydro-L-gulonate reductase to gluconate (NADH)
   2-Dehydro-L-gulonate + H+ + NADH → D-Gluconate + NAD+  (cytosol)
   Genes: k141_27_203

58. 2-Dehydro-L-gulonate reductase to gluconate (NADPH)
   2-Dehydro-L-gulonate + H+ + NADPH → D-Gluconate + NADP+  (cytosol)
   Genes: k141_27_203

59. 2-dehydro-L-gulonate reductase (NADH)
   2-Dehydro-L-gulonate + H+ + NADH → L-Idonate + NAD+  (cytosol)
   Genes: k141_27_203

60. 2-dehydro-L-gulonate reductase (NADPH)
   2-Dehydro-L-gulonate + H+ + NADPH → L-Idonate + NADP+  (cytosol)
   Genes: k141_27_203

61. 2,5-diketo-D-gluconate reductase (NADH)
   2,5-diketo-D-gluconate + H+ + NADH → 5-Dehydro-D-gluconate + NAD+  (cytosol)
   Genes: k141_27_203

62. 2,5-diketo-D-gluconate reductase (NADPH), EC 1.1.1.215
   2,5-diketo-D-gluconate + H+ + NADPH → 5-Dehydro-D-gluconate + NADP+  (cytosol)
   Genes: k141_27_203

63. Deoxyribokinase, EC 2.7.1.15
   ATP + Deoxyribose → 2-Deoxy-D-ribose 5-phosphate + ADP + H+  (cytosol)
   Genes: k141_53_121

64. Deoxyribose-phosphate aldolase, EC 4.1.2.4
   2-Deoxy-D-ribose 5-phosphate → Acetaldehyde + Glyceraldehyde 3-phosphate  (cytosol)
   Genes: k141_23_126

65. Aldehyde dehydrogenase (acetaldehyde, NADP), EC 1.2.1.-, 1.2.1.4, 1.2.1.5
   Acetaldehyde + H2O + NADP+ → Acetate + 2 H+ + NADPH  (cytosol)
   Genes: k141_27_259 or k141_3_56 or k141_68_11

66. Phosphopentomutase 2 (deoxyribose), EC 5.4.2.7
   2-Deoxy-D-ribose 1-phosphate ⇌ 2-Deoxy-D-ribose 5-phosphate  (cytosol)
   Genes: k141_39_49

67. D(-)-tartrate dehydratase, EC 4.2.1.81
   D-tartrate → H2O + Oxaloacetate  (cytosol)
   Genes: k141_60_15

68. D-xylonate dehydratase
   D-Xylonate ⇌ 2-dehydro-3-deoxy-D-arabinonate + H2O  (cytosol)
   Genes: k141_66_57

69. D-fructose 1-phosphate phosphatase
   D-Fructose 1-phosphate + H2O → D-Fructose + Phosphate  (cytosol)
   Genes: k141_32_32 or k141_39_90

70. L-fucose isomerase, EC 5.3.1.3
   L-Fucose ⇌ L-fuculose  (cytosol)
   Genes: k141_39_141

71. L-fuculokinase, EC 2.7.1.51
   ATP + L-fuculose → ADP + L-Fuculose 1-phosphate + H+  (cytosol)
   Genes: k141_39_144

72. Beta-fructofuranosidase, EC 3.2.1.26
   H2O + Sucrose 6-phosphate → D-Fructose + D-Glucose 6-phosphate  (cytosol)
   Genes: k141_53_123

73. Phosphoglucomutase, EC 5.4.2.2, 5.4.2.5, 5.4.2.8
   D-Glucose 1-phosphate ⇌ D-Glucose 6-phosphate  (cytosol)
   Genes: k141_23_69 or k141_36_41 or k141_39_200 or k141_66_30 or k141_70_37

74. Alpha,alpha-trehalose-phosphate synthase (UDP-forming), EC 2.4.1.15
   D-Glucose 6-phosphate + UDPglucose → H+ + Alpha,alpha'-Trehalose 6-phosphate + UDP  (cytosol)
   Genes: k141_58_49

75. Trehalose-6-phosphate hydrolase, EC 3.2.1.122, 3.2.1.93
   H2O + Alpha,alpha'-Trehalose 6-phosphate → D-Glucose 6-phosphate + D-Glucose  (cytosol)
   Genes: k141_50_9 or k141_53_50 or k141_69_87

76. Trehalose-phosphatase, EC 3.1.3.12
   H2O + Alpha,alpha'-Trehalose 6-phosphate → Phosphate + Trehalose  (cytosol)
   Genes: k141_34_62 or k141_58_49

77. Maltose trehalose isomerase, EC 5.4.99.16
   Trehalose ⇌ Maltose  (cytosol)
   Genes: k141_69_87

78. Amylomaltase (maltotriose), EC 2.4.1.25
   Maltose + Maltotriose → D-Glucose + Maltotetraose  (cytosol)
   Genes: k141_66_14

79. Amylomaltase (maltotetraose), EC 2.4.1.25
   Maltose + Maltotetraose → D-Glucose + Maltopentaose  (cytosol)
   Genes: k141_66_14

80. Amylomaltase (maltopentaose), EC 2.4.1.25
   Maltose + Maltopentaose → D-Glucose + Maltohexaose  (cytosol)
   Genes: k141_66_14

81. Amylomaltase (maltohexaose), EC 2.4.1.25
   Maltose + Maltohexaose → D-Glucose + Maltoheptaose  (cytosol)
   Genes: k141_66_14

82. Maltodextrin glucosidase (maltoheptaose), EC 3.2.1.20
   H2O + Maltoheptaose → D-Glucose + Maltohexaose  (cytosol)
   Genes: k141_23_33 or k141_69_87

83. Maltodextrin glucosidase (maltohexaose), EC 3.2.1.20
   H2O + Maltohexaose → D-Glucose + Maltopentaose  (cytosol)
   Genes: k141_23_33 or k141_69_87

84. Maltodextrin glucosidase (maltopentaose), EC 3.2.1.20, 3.2.1.74
   H2O + Maltopentaose → D-Glucose + Maltotetraose  (cytosol)
   Genes: k141_23_33 or k141_69_87

85. Maltodextrin glucosidase (maltotetraose)
   H2O + Maltotetraose → D-Glucose + Maltotriose  (cytosol)
   Genes: k141_23_33 or k141_53_50 or k141_69_87

86. Maltodextrin glucosidase (maltotriose), EC 3.2.1.20
   H2O + Maltotriose → D-Glucose + Maltose  (cytosol)
   Genes: k141_23_33 or k141_53_50 or k141_69_87

87. Maltodextrin phosphorylase (maltopentaose), EC 2.4.1.1
   Maltopentaose + Phosphate ⇌ D-Glucose 1-phosphate + Maltotetraose  (cytosol)
   Genes: k141_18_9

88. Maltodextrin phosphorylase (maltohexaose), EC 2.4.1.1
   Maltohexaose + Phosphate ⇌ D-Glucose 1-phosphate + Maltopentaose  (cytosol)
   Genes: k141_18_9

89. Maltodextrin phosphorylase (maltoheptaose), EC 2.4.1.1
   Maltoheptaose + Phosphate ⇌ D-Glucose 1-phosphate + Maltohexaose  (cytosol)
   Genes: k141_18_9

90. Glycerol 2-phosphate phosphatase (periplasmic), EC 3.1.3.19
   Glycerol 2-phosphate + H2O → Glycerol + Phosphate  (periplasm)
   Genes: k141_34_73

91. Galactarate dehydratase, EC 4.2.1.42
   D-Galactarate → 5-Dehydro-4-deoxy-D-glucarate + H2O  (cytosol)
   Genes: k141_15_60

92. 5-dehydro-4-deoxyglucarate aldolase, EC 4.1.2.20
   5-Dehydro-4-deoxy-D-glucarate → 2-Hydroxy-3-oxopropanoate + Pyruvate  (cytosol)

93. Hydroxypyruvate isomerase, EC 5.3.1.22
   Hydroxypyruvate ⇌ 2-Hydroxy-3-oxopropanoate  (cytosol)

94. Galactonate dehydratase, EC 4.2.1.140, 4.2.1.6
   D-Galactonate → 2-Dehydro-3-deoxy-D-galactonate + H2O  (cytosol)

95. 2-dehydro-3-deoxygalactonokinase, EC 2.7.1.178, 2.7.1.58
   2-Dehydro-3-deoxy-D-galactonate + ATP → 2-Dehydro-3-deoxy-D-galactonate 6-phosphate + ADP + H+  (cytosol)

96. Aldose-1-epimerase, EC 5.1.3.3
   Beta D-Galactose → D-Galactose  (periplasm)
   Genes: k141_41_59 or k141_72_427

97. A-galactosidase (melibiose), EC 3.2.1.22
   H2O + Melibiose → D-Galactose + D-Glucose  (cytosol)
   Genes: k141_23_33 or k141_35_46 or k141_53_104

98. Galactokinase, EC 2.7.1.6
   ATP + D-Galactose ⇌ ADP + Alpha-D-Galactose 1-phosphate + H+  (cytosol)
   Genes: k141_72_429

99. Galactitol-1-phosphate dehydrogenase, EC 1.1.1.251
   Galactitol 1-phosphate + NAD+ ⇌ H+ + NADH + D-Tagatose 6-phosphate  (cytosol)
   Genes: k141_71_13

100. Phosphofructokinase, EC 2.7.1.11, 2.7.1.144, 2.7.1.56
   ATP + D-Tagatose 6-phosphate → ADP + H+ + D-Tagatose 1,6-biphosphate  (cytosol)
   Genes: k141_39_95 or k141_66_69

101. Glucuronate isomerase (D-galacturonate), EC 5.3.1.12
   D-Galacturonate ⇌ D-Tagaturonate  (cytosol)
   Genes: k141_5_199

102. Tagaturonate reductase, EC 1.1.1.58
   D-Altronate + NAD+ ⇌ H+ + NADH + D-Tagaturonate  (cytosol)
   Genes: k141_5_201

103. Hydroxypyruvate reductase (NADH), EC 1.1.1.26, 1.1.1.29, 1.1.1.81
   H+ + Hydroxypyruvate + NADH → (R)-Glycerate + NAD+  (cytosol)
   Genes: k141_13_41 or k141_27_203 or k141_36_64

104. Hydroxypyruvate reductase (NADPH), EC 1.1.1.79, 1.1.1.81
   H+ + Hydroxypyruvate + NADPH → (R)-Glycerate + NADP+  (cytosol)
   Genes: k141_27_203

105. B-galactosidase, EC 3.2.1.108, 3.2.1.23
   H2O + Lactose → D-Galactose + D-Glucose  (cytosol)
   Genes: k141_12_16 or k141_41_39

106. B-galactosidase, EC 3.2.1.108, 3.2.1.23
   H2O + Lactose → D-Galactose + D-Glucose  (periplasm)
   Genes: k141_12_16

107. Lyxose isomerase, EC 5.3.1.-
   L-Lyxose → L-Xylulose  (cytosol)
   Genes: k141_33_46

108. L-xylulokinase, EC 2.7.1.53
   ATP + L-Xylulose → ADP + H+ + L-Xylulose 5-phosphate  (cytosol)
   Genes: k141_72_422

109. L-xylulose 5-phosphate 3-epimerase, EC 5.-.-.-, 5.1.3.22
   L-Xylulose 5-phosphate → L-Ribulose 5-phosphate  (cytosol)

110. Malate decarboxylating oxidoreductase (decarboxylating), EC 1.1.1.83
   D-Malate + NAD+ → CO2 + NADH + Pyruvate  (cytosol)
   Genes: k141_22_40

111. Mannonate oxidoreductase, EC 1.1.1.57
   D-Mannonate + NAD+ ⇌ D-Fructuronate + H+ + NADH  (cytosol)

112. Glucuronate isomerase (D-glucuronate), EC 5.3.1.12
   D-Glucuronate ⇌ D-Fructuronate  (cytosol)
   Genes: k141_5_199

113. 2-O-alpha-mannosyl-6-phosphate-D-glycerate hydrolase, EC 3.2.1.170
   H2O + 2(alpha-D-Mannosyl-6-phosphate)-D-glycerate → (R)-Glycerate + D-Mannose 6-phosphate  (cytosol)
   Genes: k141_13_142

114. Mannose 6-phosphate phosphatase
   H2O + D-Mannose 6-phosphate → D-Mannose + Phosphate  (cytosol)
   Genes: k141_32_32 or k141_39_90

115. Hexokinase (D-mannose:ATP), EC 2.7.1.1, 2.7.1.7
   ATP + D-Mannose → ADP + H+ + D-Mannose 6-phosphate  (cytosol)
   Genes: k141_27_255

116. Phosphomannomutase, EC 5.4.2.8
   D-Mannose 1-phosphate ⇌ D-Mannose 6-phosphate  (cytosol)
   Genes: k141_23_69 or k141_36_41 or k141_70_37 or k141_75_3

117. 1-O-Methyl-Beta-D-glucuronidase
   H2O + 1-O-methyl-Beta-D-glucuronate → D-Glucuronate + Methanol  (cytosol)
   Genes: k141_36_108

118. Alcohol dehydrogenase (methanol), EC 1.1.1.244
   Methanol + NAD+ ⇌ Formaldehyde + H+ + NADH  (cytosol)
   Genes: k141_30_21 or k141_36_5 or k141_37_71

119. D-mannonate hydrolyase, EC 4.2.1.8
   D-Mannonate → 2-Dehydro-3-deoxy-D-gluconate + H2O  (cytosol)
   Genes: k141_27_258

120. 2-Oxobutanoate formate lyase, EC 2.3.1.54
   2-Oxobutanoate + CoA → Formate + Propanoyl-CoA  (cytosol)
   Genes: k141_72_27 or (k141_72_26 and k141_72_27)

121. Phosphoglycolate phosphatase, EC 3.1.3.18
   2-Phosphoglycolate + H2O → Glycolate + Phosphate  (cytosol)
   Genes: k141_18_30 or k141_27_126 or k141_32_120 or k141_32_13

122. Propane-1,2-diol:NADP+ 1-oxidoreductase, EC 1.1.1
   H+ + D-Lactaldehyde + NADPH → (R)-Propane-1,2-diol + NADP+  (cytosol)
   Genes: k141_27_267 or k141_27_269

123. Phosphopentomutase, EC 5.4.2.2, 5.4.2.7
   Alpha-D-Ribose 1-phosphate ⇌ Alpha-D-Ribose 5-phosphate  (cytosol)
   Genes: k141_23_69 or k141_36_41 or k141_39_49 or k141_70_37

124. Ribose 5-phosphate phosphatase
   H2O + Alpha-D-Ribose 5-phosphate → Phosphate + D-Ribose  (cytosol)
   Genes: k141_32_32 or k141_39_90

125. Ribokinase, EC 2.7.1.15
   ATP + D-Ribose → ADP + H+ + Alpha-D-Ribose 5-phosphate  (cytosol)
   Genes: k141_53_121

126. Ribose 5-phosphate phosphatase
   H2O + Alpha-D-Ribose 5-phosphate → Phosphate + D-Ribose  (periplasm)
   Genes: k141_34_73

127. L-rhamnose isomerase, EC 5.3.1.14
   L-Rhamnose ⇌ L-Rhamnulose  (cytosol)
   Genes: k141_33_46

128. Rhamnulokinase, EC 2.7.1.5
   ATP + L-Rhamnulose → ADP + H+ + L-Rhamnulose 1-phosphate  (cytosol)
   Genes: k141_33_47

129. Sucrose hydrolyzing enzyme, EC 2.4.1.10, 2.4.1.4, 2.4.1.9, 3.2.1.10, 3.2.1.20, 3.2.1.26, 3.2.1.48
   H2O + Sucrose → D-Fructose + D-Glucose  (cytosol)
   Genes: k141_53_123 or k141_69_87

130. Taurine dioxygenase, EC 1.14.11.17
   2-Oxoglutarate + O2 + Taurine → Aminoacetaldehyde + CO2 + H+ + Sulfite + Succinate  (cytosol)

131. UDPglucose 4-epimerase, EC 5.1.3.2
   UDPglucose ⇌ UDPgalactose  (cytosol)
   Genes: k141_10_10 or k141_13_107 or k141_26_12 or k141_55_61 or k141_9_7

132. Acyl-CoA dehydrogenase (pentanoyl-CoA)
   FAD + Pentanoyl-CoA ⇌ FADH2 + Pent-2-enoyl-CoA  (cytosol)
   Genes: k141_53_147

133. Xylose isomerase, EC 5.3.1.5
   D-Xylose ⇌ D-Xylulose  (cytosol)
   Genes: k141_5_169

134. Xylulokinase, EC 2.7.1.17
   ATP + D-Xylulose → ADP + H+ + D-Xylulose 5-phosphate  (cytosol)
   Genes: k141_5_168 or k141_72_422

135. Phenylacetate-CoA ligase, EC 6.2.1.30
   ATP + CoA + Phenylacetic acid → AMP + Phenylacetyl-CoA + Diphosphate  (cytosol)
   Genes: k141_18_52

136. Phenylacetyl-CoA thioesterase
   H2O + Phenylacetyl-CoA → CoA + H+ + Phenylacetic acid  (cytosol)

Subsystem: Alternate Carbon Metabolism